Organism: Mus musculus
Category: Metabolic

## Description
A triglyceride (TG, triacylglycerol, TAG, or triacylglyceride) is an ester derived from glycerol and three fatty acids. Triglycerides are the main constituents of body fat in humans and other animals, as well as vegetable fat. They are also present in the blood to enable the bidirectional transference of adipose fat and blood glucose from the liver, and are a major component of human skin oils (Wikipedia). De novo biosynthesis of triglycerides is also known as the phosphatidic acid pathway, and it is mainly associated with the liver and adipose tissue. All membrane-localized enzymes are coloured dark green in the image. First, dihydroxyacetone phosphate (or glycerone phosphate) from glycolysis is used by the cytosolic enzyme glycerol-3-phosphate dehydrogenase [NAD(+)] to synthesize sn-glycerol 3-phosphate. Second, the mitochondrial outer membrane enzyme glycerol-3-phosphate acyltransferase esterifies an acyl-group to the sn-1 position of sn-glycerol 3-phosphate to form 1-acyl-sn-glycerol 3-phosphate (lysophosphatidic acid or LPA). The next three steps are localized to the endoplasmic reticulum membrane. The enzyme 1-acyl-sn-glycerol-3-phosphate acyltransferase converts LPA into phosphatidic acid (1,2-diacyl-sn-glycerol 3-phosphate) by esterifying an acyl-group to the sn-2 position of the glycerol backbone. Next, magnesium-dependent phosphatidate phosphatase catalyzes the conversion of phosphatidic acid into diacylglycerol. Last, the enzyme diacylglycerol O-acyltransferase synthesizes triacylglycerol from diacylglycerol and a fatty acyl-CoA.

## Steps
1. NADH + Dihydroxyacetone phosphate + Hydrogen Ion => NAD + Glycerol 3-phosphate; enzyme: Glycerol-3-phosphate dehydrogenase [NAD(+)], cytoplasmic (Gpd1)
2. Docosanoyl-CoA + Glycerol 3-phosphate => Coenzyme A + LPA(22:0/0:0); enzyme: Glycerol-3-phosphate acyltransferase 1, mitochondrial (Gpam)
3. Transport: LPA(22:0/0:0) [Mitochondrial Outer Membrane] => LPA(22:0/0:0) [Endoplasmic Reticulum Membrane]
4. Docosadienoyl-CoA + LPA(22:0/0:0) => Coenzyme A + PA(22:0/22:2(13Z,16Z)); enzyme: 1-acyl-sn-glycerol-3-phosphate acyltransferase beta (Agpat2)
5. PA(22:0/22:2(13Z,16Z)) + Water => DG(22:0/22:2(13Z,16Z)/0:0) + Phosphate; enzyme: Phosphatidate phosphatase LPIN1 (Lpin1)
6. Nervonoyl-CoA + DG(22:0/22:2(13Z,16Z)/0:0) => Coenzyme A + TG(22:0/22:2(13Z,16Z)/24:1(15Z)); enzyme: Diacylglycerol O-acyltransferase 1 (Dgat1)

## Linked pathways
Glycolysis via Dihydroxyacetone phosphate

## Proteins
Diacylglycerol O-acyltransferase 1 (Dgat1, Q9Z2A7); Glycerol-3-phosphate acyltransferase 1, mitochondrial (Gpam, Q61586); Phosphatidate phosphatase LPIN1 (Lpin1, Q91ZP3); 1-acyl-sn-glycerol-3-phosphate acyltransferase beta (Agpat2, Q8K3K7); Glycerol-3-phosphate dehydrogenase [NAD(+)], cytoplasmic (Gpd1, P13707)

## Metabolites
Coenzyme A; DG(22:0/22:2(13Z,16Z)/0:0); Dihydroxyacetone phosphate; Docosadienoyl-CoA; Docosanoyl-CoA; Glycerol 3-phosphate; Hydrogen Ion; LPA(22:0/0:0); NAD; NADH; Nervonoyl-CoA; PA(22:0/22:2(13Z,16Z)); Phosphate; TG(22:0/22:2(13Z,16Z)/24:1(15Z)); Water

Pathway: De Novo Triacylglycerol Biosynthesis TG(22:0/22:2(13Z,16Z)/24:1(15Z)) (SMP0068262, PW069272)